Cardiolipin Biosynthesis CL(10:0/15:1(9Z)/15:1(9Z)/22:0) (SMP0004253, PW005051)

Organism: Saccharomyces cerevisiae
Category: Metabolite Pathway / Metabolic

Summary
The biosynthesis of cardiolipin (CL) begins in the endoplasmic reticulum. Glycerone phosphate interacts with an NADPH resulting in the release of NADP and glycerol 3-phosphate. Glycerol 3-phosphate reacts with glycerol-3-phosphate O-acyltransferase resulting in the release of 1-acyl-sn-glycerol 3-phosphate (lysophosphatidic acid or LysoPA). The resulting compound reacts with an acyl-CoA via lysophosphatidate acyltransferase, resulting in the release of a phosphatidic acid (PA or 1,2-diacyl-sn-glycerol 3-phosphate). Phosphatidic acid is transported to the mitochondrial outer membrane. Once in, it gets transported into the mitochondrial inner membrane. The phosphatidic acid reacts with cytidine triphosphate through a phosphatidate cytidyltransferase resulting in the release of a CDP-diacylglycerol (CDP-DG). The resulting compound reacts with a glycerol 3-phosphate through a CDP-diacylglycerol-glycerol-3-phosphate 3-phosphatidyltransferase resulting in the release of cytidine monophosphate and phosphatidylglycerophosphate (PGP). PGP reacts with phosphatidylglycerophosphatase GEP4 resulting in the release of phosphatidylglycerol (PG). PG reacts with a CDP-DG through a cardiolipin synthase resulting in the release of CL and cytidine monophosphate. Cardiolipin remodelling begins with the removal of an acyl chain to form 1-monolysocardiolipin (1-MLCL) via the lipase Cld1p. This is followed by the enzyme Taz1p transferring an acyl chain from a phospholipid (e.g. phosphatidylcholine) to reform cardiolipin.

Reactions
1. Hydrogen Ion + Glycerone phosphate + NADPH => NADP + Glycerol 3-phosphate
2. (2E)-Hexadecenoyl-CoA + Glycerol 3-phosphate => Coenzyme A + 1-palmitoylglycerol 3-phosphate; enzyme: Glycerol-3-phosphate O-acyltransferase (GPT2, SCT1)
3. Palmityl-CoA + 1-palmitoylglycerol 3-phosphate => Coenzyme A + PA(10:0/15:1(9Z)); enzyme: oleoyl-CoA: lysophosphatidate acyltransferase (LOA1, ALE1, TGL4, SLC1, TGL5)
4. Transport: PA(10:0/15:1(9Z)) [Endoplasmic Reticulum] => PA(10:0/15:1(9Z)) [Mitochondrial Outer Membrane]; transporter: ERMES COMPLEX (MMM1, MDM12, MDM10, MDM34)
5. Transport: PA(10:0/15:1(9Z)) [Mitochondrial Outer Membrane] => PA(10:0/15:1(9Z)) [Inner Membrane]; transporter: Ups1/Mdm35p heterodimer (UPS1, MDM35)
6. Cytidine triphosphate + PA(10:0/15:1(9Z)) + Hydrogen Ion => Pyrophosphate + CDP-DG(10:0/15:1(9Z)); enzyme: Phosphatidate cytidylyltransferase (CDS1, TAM41); EC 2.7.7.41
7. Glycerol 3-phosphate + CDP-DG(10:0/15:1(9Z)) => Cytidine monophosphate + PGP(16:0/16:0) + Hydrogen Ion; enzyme: CDP-diacylglycerol--glycerol-3-phosphate 3-phosphatidyltransferase (PGS1); EC 2.7.8.5
8. Water + PGP(16:0/16:0) => PG(16:0/16:0) + Phosphate; enzyme: Phosphatidylglycerophosphatase GEP4, mitochondrial (GEP4); EC 3.1.3.27
9. PG(16:0/16:0) + CDP-DG(15:1(9Z)/22:0) => Cytidine monophosphate + Hydrogen Ion + CL(10:0/15:1(9Z)/15:1(9Z)/22:0); enzyme: Cardiolipin synthase (CMP-forming) (CRD1); EC 2.7.8.41
10. CL(10:0/15:1(9Z)/15:1(9Z)/22:0) => CL(10:0/15:1(9Z)/15:1(9Z)/22:0) (the change is not specified)
11. CL(10:0/15:1(9Z)/15:1(9Z)/22:0) => 1-MLCL(0:0/10:0/15:1(9Z)/15:1(9Z)); enzyme: lipase Cldp1 (CENPK1137D_3078)
12. 1-MLCL(0:0/10:0/15:1(9Z)/15:1(9Z)) => 2-MLCL(10:0/15:1(9Z)/15:1(9Z)/0:0)
13. 2-MLCL(10:0/15:1(9Z)/15:1(9Z)/0:0) => 2-MLCL(10:0/15:1(9Z)/15:1(9Z)/0:0) (the change is not specified)
14. 2-MLCL(10:0/15:1(9Z)/15:1(9Z)/0:0) => CL(10:0/15:1(9Z)/15:1(9Z)/22:0); enzyme: transacylase Taz1p (CENPK1137D_1833)

Proteins
Glycerol-3-phosphate O-acyltransferase 2 (GPT2, P36148); Glycerol-3-phosphate O-acyltransferase 1 (SCT1, P32784); acyl-CoA:lyso-phospholipid acyltransferase (ALE1, Q08548); Probable 1-acyl-sn-glycerol-3-phosphate acyltransferase (SLC1, P33333); Lipase 4 (TGL4, P36165); Lysophosphatidic acid:oleoyl-CoA acyltransferase 1 (LOA1, Q06508); Lipase 5 (TGL5, Q12043); CDP-diacylglycerol--glycerol-3-phosphate 3-phosphatidyltransferase (PGS1, P25578); Phosphatidate cytidylyltransferase, mitochondrial (TAM41, P53230); Phosphatidylglycerophosphatase GEP4, mitochondrial (GEP4, P38812); Protein UPS1, mitochondrial (UPS1, Q05776); Mitochondrial distribution and morphology protein 34 (MDM34, P53083); Phosphatidate cytidylyltransferase (CDS1, P38221); Mitochondrial distribution and morphology protein 35 (MDM35, O60200); Maintenance of mitochondrial morphology protein 1 (MMM1, P41800); Mitochondrial distribution and morphology protein 10 (MDM10, P18409); Mitochondrial distribution and morphology protein 12 (MDM12, Q92328); Cardiolipin synthase (CMP-forming) (CRD1, Q07560); lipase Cldp1 (CENPK1137D_3078, N1P9W4); transacylase Taz1p (CENPK1137D_1833, N1NWI7)

Metabolites
(2E)-Hexadecenoyl-CoA; 1-MLCL(0:0/10:0/15:1(9Z)/15:1(9Z)); 1-palmitoylglycerol 3-phosphate; 2-MLCL(10:0/15:1(9Z)/15:1(9Z)/0:0); CDP-DG(10:0/15:1(9Z)); CDP-DG(15:1(9Z)/22:0); CL(10:0/15:1(9Z)/15:1(9Z)/22:0); Coenzyme A; Cytidine monophosphate; Cytidine triphosphate; Glycerol 3-phosphate; Glycerone phosphate; Hydrogen Ion; NADP; NADPH; PA(10:0/15:1(9Z)); PG(16:0/16:0); PGP(16:0/16:0); Palmityl-CoA; Phosphate; Pyrophosphate; Water

References
PMID 8196651, PMID 7961476, PMID 15210723, PMID 7476212, PMID 8789261, PMID 9169874, PMID 11544256, PMID 8196765, PMID 24374639, PMID 7608137, PMID 1332308, PMID 8972579, PMID 8203164